# RNA degradation - Enterobacter sp. Crenshaw
KEGG pathway entc03018
Organism: Enterobacter sp. Crenshaw (Prokaryotes > Bacteria > Enterobacteria > Enterobacter)
Genes are placed on KEGG's reference pathway by orthology. The organism may not use every step.
Only part of this genome's gene assignments is listed here.
Class: Genetic Information Processing > Folding, sorting and degradation

[Genes]
- pfkA (NWV12_21575): 6-phosphofructokinase 1 [K00850; EC 2.7.1.11]
- ppk1 (NWV12_16195): polyphosphate kinase [K00937; EC 2.7.4.1]
- eno (NWV12_17565): enolase 1/2/3 [K01689; EC 4.2.1.11]
- rho (NWV12_21250): transcription termination factor Rho [K03628]
- recQ (NWV12_21080): ATP-dependent DNA helicase RecQ [K03654; EC 5.6.2.4]
- hfq (NWV12_01990): host factor-I protein [K03666]
- rhlB (NWV12_21260): ATP-dependent RNA helicase RhlB [K03732; EC 5.6.2.7]
- dnaK (NWV12_03125): molecular chaperone DnaK [K04043]
- groL (NWV12_01845): chaperonin GroEL [K04077; EC 5.6.1.7]
- NWV12_19365: DEAD/DEAH family ATP-dependent RNA helicase [K05592; EC 5.6.2.7]
- rne (NWV12_08060): ribonuclease E [K08300; EC 3.1.26.12]
- rppH (NWV12_17780): putative (di)nucleoside polyphosphate hydrolase [K08311; EC 3.6.1.-]
- rhlE (NWV12_06425): ATP-dependent RNA helicase RhlE [K11927; EC 5.6.2.7]
- rnr (NWV12_02025): ribonuclease R [K12573; EC 3.1.13.1]
- ppk2 (NWV12_11590): polyphosphate kinase [K22468; EC 2.7.4.34]
